One subsystem of MegaModel for ASV00410 from 2 GCFs (ModelSEED/ProjectNotebooks), a genome-scale metabolic model of an organism or community that the file does not name: 4 reactions and 5 genes.
The model file names no subsystems; reactions are grouped by the subsystem or pathway that their identifiers have in BiGG, VMH, KEGG or MetaCyc, so a group may be only a fragment of its pathway.

1. 2 dehydropantoate formaldehyde lyase 3 methyl 2 oxobutanoate forming
   2-Dehydropantoate <-> 3-methyl-2-oxobutanoate + formaldehyde  (cytosol)
   Genes: g.24438.CDS.221

2. ATP:Pantothenate 4-Phosphotransferase, EC 2.7.1.33
   pantetheine + ATP <-> ADP + H+ + Pantetheine 4-phosphate  (cytosol)
   Genes: 1127131.3.1825_7.peg

3. Phosphopantetheine Adenylyltransferase (Ec 2.7.7.3)
   ATP + H+ + Pantetheine 4-phosphate -> Dephospho-CoA + Diphosphate  (cytosol)
   Genes: 1127131.3.1365_15.peg or 1127131.3.527_16.peg

4. (R)-4-Phosphopantothenate:L-Cysteine Ligase Ec:6.3.2.5
   D-4-Phosphopantothenate + CTP + L-cysteine -> N-((R)-4-Phosphopantothenoyl)-L-cysteine + CMP + H+ + Diphosphate  (cytosol)
   Genes: 1127131.3.1874.peg

Subsystem: COA SYNTHESIS